Path2Models BMID000000141189: Zeatin biosynthesis
Organism: Chlamydia trachomatis serovar B (strain Jali20/OT)
1 reaction and 1 gene.
The model assigns no subsystems; reactions are grouped by the KEGG pathway of their KEGG reaction, so a group may be only a fragment of its pathway. Arrows are two-way because the pipeline did not curate directions.

- Dimethylallyl diphosphate + polynucleotide <=> diphosphate(3-) + tRNA containing 6-isopentenyladenosine in the intracellular. delta2-isopentenyl-diphosphate:tRNA isopentenyltransferase (EC 2.5.1.75, 2.5.1.8), encoded by JALI_7711. KEGG R01122.